One subsystem of KBase model GCF_001456215.1, a genome-scale metabolic model of Staphylococcus aureus: 4 reactions and 4 genes.
The model file names no subsystems; reactions are grouped by the subsystem or pathway that their identifiers have in BiGG, VMH, KEGG or MetaCyc, so a group may be only a fragment of its pathway.

1. 6-Carboxyhyxanoate:CoA ligase (AMP-forming), EC 6.2.1.14
   ATP + CoA + Pimelate => PPi + AMP + H+ + Pimeloyl-CoA  (cytosol)
   Genes: NI36_RS11970

2. 6-Carboxyhexanoyl-CoA:L-alanine C-carboxyhexanoyltransferase (decarboxylating), EC 2.3.1.47
   L-Alanine + H+ + Pimeloyl-CoA => CoA + CO2 + 8-Amino-7-oxononanoate  (cytosol)
   Genes: NI36_RS11975

3. S-Adenosyl-L-methionine:8-amino-7-oxononanoate aminotransferase, EC 2.6.1.62
   S-Adenosyl-L-methionine + 8-Amino-7-oxononanoate <=> 7-8-Diaminononanoate + S-Adenosyl-4-methylthio-2-oxobutanoate  (cytosol)
   Genes: NI36_RS11985

4. 7,8-Diaminononanoate:carbon-dioxide cyclo-ligase, EC 6.3.3.3
   ATP + CO2 + 7-8-Diaminononanoate => ADP + Phosphate + 3 H+ + Dethiobiotin  (cytosol)
   Genes: NI36_RS11990

Subsystem: Biotin metabolism